E_coli_IAI1 (behzadk/ParaGEM), a genome-scale metabolic model of an organism or community that the file does not name: subsystems with one or two reactions
The model file names no subsystems; reactions are grouped by the subsystem or pathway that their identifiers have in BiGG, VMH, KEGG or MetaCyc, so a group may be only a fragment of its pathway.

- CoA + 3-Oxoadipyl-CoA -> Acetyl-CoA + Succinyl-CoA in the cytosol. 3-oxoadipyl-CoA thiolase (EC 2.3.1.174), encoded by CAQ98256_1 or CAQ99770_1.
Subsystem: Benzoate degradation

- 4-Aminobutanal + H2O + NADP+ -> 4-Aminobutanoate + 2 H+ + NADPH in the cytosol. 4-Aminobutyraldehyde:NAD+ oxidoreductase (EC 1.2.1.3), encoded by CAQ99536_1 or CAR00553_1.
Subsystem: Urea cycle and metabolism of amino groups

- Crotonoyl-CoA + H+ + NADH -> Butanoyl-CoA + NAD+ in the cytosol. Acyl-CoA dehydrogenase (butanoyl-CoA) (EC 1.3.99.2), encoded by CAQ96931_1 or CAQ98605_1.
- H+ + Trans-Hex-2-enoyl-CoA + NADH -> Hexanoyl-CoA (n-C6:0CoA) + NAD+ in the cytosol. Acyl-CoA dehydrogenase (hexanoyl-CoA) (EC 1.3.1.44), encoded by CAQ96931_1 or CAQ97135_1 or CAQ98605_1.
Subsystem: Fatty Acid Degradation

- CoA + H2O -> 2 H+ + Pantetheine 4'-phosphate + Adenosine 3',5'-bisphosphate in the cytosol. Acyl Carrier Protein Synthase (EC 3.6.1.-), encoded by CAQ98736_1.
Subsystem: Vitamins and Cofactor Biosynthesis

- Formaldehyde + H2O + NAD+ -> Formate + 2 H+ + NADH in the cytosol. Aldehyde dehydrogenase  formaldehyde  NAD (EC 1.2.1.46), encoded by CAQ97201_1.
Subsystem: Redox Metabolism

- Allantoin [extracellular space] + H+ [extracellular space] <-> Allantoin [cytosol] + H+ [cytosol]. Allantoin transport in via proton symport, encoded by CAQ97385_1.
Subsystem: Purine metabolism

- 2-Demethylmenaquinone 8 + S-Adenosyl-L-methionine + H+ -> S-Adenosyl-L-homocysteine + Menaquinol 8 in the cytosol. S-adenosylmethione:2-demthylmenaquinone methyltransferase (menaquinone 8), encoded by CAQ97093_1.
Subsystem: Ubiquinone Biosynthesis

- ATP [cytosol] + H2O [cytosol] + L-Arginine [extracellular space] -> ADP [cytosol] + L-Arginine [cytosol] + H+ [cytosol] + Phosphate [cytosol]. L-arginine transport via ABC system (EC 3.6.3.21), encoded by CAQ97764_1 and CAQ97765_1 and CAQ97766_1 and CAQ97768_1.
- ATP [cytosol] + H2O [cytosol] + L-Threonine [extracellular space] -> ADP [cytosol] + H+ [cytosol] + Phosphate [cytosol] + L-Threonine [cytosol]. L-threonine transport via ABC system, encoded by CAR00397_1 and CAR00398_1 and CAR00399_1 and CAR00400_1 and CAR00405_1.
Subsystem: ATP-driven transport

- Ornithine [cytosol] + L-Arginine [extracellular space] <-> L-Arginine [cytosol] + Ornithine [extracellular space]. Arginine/ornithine antiporter, encoded by CAQ98512_1.
Subsystem: ARG transport

- Betaine aldehyde + H2O + NADP+ -> Glycine betaine + 2 H+ + NADPH in the cytosol. Betaine-aldehyde dehydrogenase (EC 1.2.1.8), encoded by CAQ97183_1.
- H2O + Choline sulfate -> Choline + H+ + Sulfate in the cytosol. CHOLINE-SULFATASE-RXN (EC 3.1.6.6), encoded by CAR00651_1.
Subsystem: Alternate Carbon and Nitrogen source, Amines and Polyamines Metabolism

- NAD+ + R R 2 3 Butanediol <-> H+ + NADH + R Acetoin in the cytosol. R R  butanediol dehydrogenase (EC 1.1.1.4), encoded by CAQ98695_1.
- CO2 + H2O <-> H+ + Bicarbonate in the cytosol. HCO3 equilibration reaction (EC 4.2.1.1), encoded by CAQ97013_1 or CAQ97215_1 (can also be spontaneous).
Subsystem: Butanoate metabolism

- Phosphate + Cellobiose <-> D-Glucose 1-phosphate + D-Glucose in the cytosol. Cellobiose phosphorylase (EC 2.4.1.20), no gene assigned.
Subsystem: Cellulose Metabolism

- Choline + NAD+ -> Betaine aldehyde + H+ + NADH in the cytosol. Choline dehydrogenase (EC 1.1.1.1), encoded by CAQ97182_1 or CAQ98118_1 or CAR00554_1.
Subsystem: Other Amino Acid Metabolism

- 2-Dehydro-3-deoxy-D-gluconate [extracellular space] + H+ [extracellular space] <-> 2-Dehydro-3-deoxy-D-gluconate [cytosol] + H+ [cytosol]. 2-dehydro-3-deoxy-D-gluconate transport via proton symport, reversible, encoded by CAR00886_1.
- H+ [extracellular space] + D-Sorbitol [extracellular space] -> H+ [cytosol] + D-Sorbitol [cytosol]. D sorbitol transport in via proton symport, encoded by CAR00627_1.
Subsystem: Secondary transporters

- Formate + NAD+ -> CO2 + NADH in the cytosol. Formate dehydrogenase (EC 1.2.1.2), encoded by CAQ98368_1 and CAR00871_1.
Subsystem: Methane metabolism

- Methanesulfonate + O2 + Flavin mononucleotide reduced -> Formaldehyde + FMN + H+ + H2O + Sulfite in the cytosol. FmnRD dependent monooxygenase  methanesulfonate, no gene assigned.
- 4 H+ + 3 NADPH + Sulfite -> 3 H2O + Hydrogen sulfide + 3 NADP+ in the cytosol. Sulfite reductase  NADPH2 (EC 1.8.1.2), encoded by CAR00720_1.
Subsystem: Phosphate and sulfur

- 2 Flavodoxin semi oxidized + NADPH -> 2 Flavodoxin reduced + H+ + NADP+ in the cytosol. Flavodoxin reductase (NADPH), encoded by (CAQ97531_1 and CAR00900_1) or (CAQ99829_1 and CAR00900_1).
Subsystem: Iron uptake and metabolism

- FMN + H+ + NADPH -> NADP+ + Flavin mononucleotide reduced in the cytosol. FMN reductase  NADPH dependent, encoded by CAQ97755_1.
Subsystem: Membrane bioenergetics

- H+ [extracellular space] + D-Glutamate [extracellular space] -> D-Glutamate [cytosol] + H+ [cytosol]. D glutamate transport in via proton symport, no gene assigned.
Subsystem: DGLU transport

- Glycolate + O2 -> Glyoxylate + Hydrogen peroxide in the cytosol. Glycolate oxidase (EC 1.1.3.15), encoded by CAQ99697_1.
- Glyoxylate + H2O + NAD+ -> 2 H+ + NADH + Oxalate in the cytosol. Glyoxylate oxidase, encoded by CAQ99536_1 or CAR00553_1.
Subsystem: Glyoxylate and dicarboxylate metabolism

- 2 Reduced glutathione + Hydrogen peroxide -> Oxidized glutathione + 2 H2O in the cytosol. Glutathione peridoxase (EC 1.11.1.9), encoded by CAQ98623_1.
Subsystem: Glutathione metabolism

- 2-Hydroxyhepta-2-4-dienedioate <-> 2-Oxohept-3-ene-1,7-dioate in the cytosol. 2-hydroxyhepta-2,4-diene-1,7-dioate isomerase, encoded by CAQ98058_1 or CAQ99015_1 or CAR01316_1.
- H2O + 2-Oxohept-3-ene-1,7-dioate -> 2,4-Dihydroxyhept-2-enedioate in the cytosol. 2-oxo-hept-3-ene-1,7-dioate hydratase (EC 4.2.1.-), encoded by CAQ99019_1 or CAR01312_1.
Subsystem: Tyrosine metabolism

- Myo-Inositol + NAD+ -> H+ + NADH + 2-Inosose in the cytosol. Inositol 2-dehydrogenase (EC 1.1.1.18), encoded by CAQ98199_1.
- Acetoacetate + Succinyl-CoA -> Acetoacetyl-CoA + Succinate in the cytosol. 3-oxoacid CoA-transferase (Succinyl-CoA: acetoacetate) (EC 2.8.3.5), encoded by CAQ98347_1 or CAQ98348_1.
Subsystem: Central Metabolism

- 2-C-methyl-D-erythritol 2,4-cyclodiphosphate + H+ -> 1-hydroxy-2-methyl-2-(E)-butenyl 4-diphosphate + H2O in the cytosol. 2C-methyl-D-erythritol 2,4 cyclodiphosphate dehydratase, encoded by CAQ99407_1.
Subsystem: Polyprenyl Metabolism

- D-Glucose 6-phosphate -> 1D-myo-Inositol 1-phosphate in the cytosol. Myo Inositol 1 phosphate synthase (EC 5.5.1.4), no gene assigned.
Subsystem: Inositol phosphate metabolism

- CoA + NAD+ + Propanal <-> H+ + NADH + Propanoyl-CoA in the cytosol. Methylmalonate-semialdehyde dehydrogenase (propanol) (EC 1.2.1.87), encoded by CAQ99343_1.
Subsystem: 1 2 Propanediol Catabolism

- Maltose + Phosphate -> D-Glucose + Beta D Glucose 1 phosphate in the cytosol. Maltose phosphorylase (EC 2.4.1.8), encoded by CAQ98200_1.
- H2O + Trehalose -> 2 D-Glucose in the extracellular space. Alpha,alpha-trehalase (EC 3.2.1.28), encoded by CAQ98076_1.
Subsystem: Starch and sucrose metabolism

- 4.5 H+ [cytosol] + NADH [cytosol] + Ubiquinone-8 [cytosol] -> NAD+ [cytosol] + Ubiquinol-8 [cytosol] + 3.5 H+ [extracellular space]. NADH dehydrogenase (ubiquinone-8 & 3.5 protons) (EC 1.6.5.3), encoded by CAQ99192_1 and CAQ99193_1 and CAQ99194_1 and CAQ99195_1 and CAQ99196_1 and CAQ99197_1 and CAQ99198_1 and CAQ99199_1 and CAQ99200_1 and CAQ99201_1 and CAQ99202_1 and CAQ99203_1 and CAQ99204_1.
Subsystem: Oxidoreduction of electron transfer metabolites

- H+ + Ammonia <-> Ammonium in the cytosol. Ammomnium proton dissociation, spontaneous (no gene).
Subsystem: Other

- ATP + H2O -> ADP + H+ + Phosphate in the cytosol. Nucleoside-triphosphatase (ATP) (EC 3.6.4.9), encoded by CAQ96905_1 or CAQ97504_1 or CAR00140_1 or CAR01139_1.
- ATP + H2O -> ADP + H+ + Phosphate in the cytosol. ATP maintenance requirement (EC 3.6.1.15, 3.6.1.3, 3.6.1.5), spontaneous (no gene).
Subsystem: Biomass and maintenance functions

- N2-Acetyl-L-ornithine + L-Glutamate <-> N-Acetyl-L-glutamate + Ornithine in the cytosol. Ornithine transacetylase (EC 2.3.1.35), encoded by CAQ98226_1.
- L-Homoserine + O-Phospho-L-serine -> O-Phospho-L-homoserine + L-Serine in the cytosol. Phosphoserine:homoserine phosphotransferase, encoded by CAR00338_1.
Subsystem: Amino Acid Metabolism

- H+ + Pyruvate + Lipoamide -> CO2 + S-Acetyldihydrolipoamide in the cytosol. Pyruvate dehydrogenase (lipoamide) (EC 1.2.4.1), no gene assigned.
- CoA + S-Acetyldihydrolipoamide <-> Acetyl-CoA + Dihydrolipoamide in the cytosol. Pyruvate dehydrogenase (dihydrolipoamide) reversible (EC 2.3.1.12), no gene assigned.
Subsystem: Gluconeogenesis

- NAD+ + Dihydrolipoamide -> H+ + NADH + Lipoamide in the cytosol. Pyruvate dehydrogenase (dihydrolipoamide dehydrogenase) reversible (EC 1.8.1.4), encoded by CAQ97175_1.
Subsystem: TCA cycle

- H+ + L-Phenylalanine -> CO2 + Phenethylamine in the cytosol. L-Phenylalanine carboxy-lyase (EC 4.1.1.53), no gene assigned.
- H2O + O2 + Phenethylamine -> Hydrogen peroxide + Ammonium + Phenylacetaldehyde in the cytosol. Phenethylamine oxidase (EC 1.4.3.6), encoded by CAQ98245_1.
Subsystem: Phenylalanine metabolism

- ATP + Diphosphate -> ADP + Inorganic triphosphate in the cytosol. Polyphosphate kinase, encoded by CAQ99393_1.
- ATP + Phosphate -> ADP + Diphosphate in the cytosol. Polyphosphate kinase, encoded by CAQ99393_1.
Subsystem: Respiration

- O2 + Pyridoxine -> Hydrogen peroxide + Pyridoxal in the cytosol. Pyridoxine oxidase (EC 1.4.3.5), encoded by CAR01142_1.
Subsystem: Vitamin B6 metabolism

- H2O + Raffinose -> D-Fructose + Melibiose in the cytosol. Raffinose hydrolyzing enzyme (EC 3.2.1.26), encoded by CAQ98922_1 or CAQ99270_1.
Subsystem: Raffinose Metabolism

- H2O + Raffinose -> D-Fructose + Melibiose in the periplasm. Raffinose hydrolase (EC 3.2.1.26), encoded by CAQ98922_1 or CAQ99270_1.
Subsystem: Alternate Carbon source

- Phosphoenolpyruvate [cytosol] + D-Sorbitol [extracellular space] -> Pyruvate [cytosol] + D-Sorbitol 6-phosphate [cytosol]. D-sorbitol transport via PEP:Pyr PTS, encoded by CAQ99313_1 and CAQ99314_1 and CAQ99619_1 and CAQ99620_1 and CAQ99621_1.
Subsystem: PEP-dependent transporter

- D-Fructose 6-phosphate + UDPglucose -> H+ + Sucrose 6-phosphate + UDP in the cytosol. Sucrose phosphate synthase (EC 2.4.1.14), encoded by CAQ98946_1.
Subsystem: Glycogen and sucrose metabolism

- ATP [cytosol] + H2O [cytosol] + Succinate [extracellular space] -> ADP [cytosol] + H+ [cytosol] + Phosphate [cytosol] + Succinate [cytosol]. Succinate transport via ABC system, encoded by CAR00543_1.
Subsystem: SUCC transport

- Succinate [cytosol] + Fumarate [extracellular space] <-> Fumarate [cytosol] + Succinate [extracellular space]. Succinate:fumarate antiporter, encoded by CAQ97475_1 or CAR01098_1 or CAR01114_1.
Subsystem: FUM transport

- Hydrogen peroxide + Reduced thioredoxin -> 2 H2O + Oxidized thioredoxin in the cytosol. Hydrogen peroxide reductase (thioredoxin) (EC 1.11.1.16), encoded by CAQ98623_1 or (CAQ97367_1 and CAQ99371_1) or (CAQ99371_1 and CAQ99535_1) or (CAQ99371_1 and CAR00752_1).
Subsystem: Cofactor and Prosthetic Group Metabolism

- H2O + Thiamin -> 4-Amino-5-hydroxymethyl-2-methylpyrimidine + 4-Methyl-5-(2-hydroxyethyl)-thiazole + H+ in the cytosol. Thiaminase (EC 3.5.99.2), no gene assigned.
Subsystem: Thiamine metabolism

- 2-Oxoglutarate + L-Tryptophan <-> L-Glutamate + Indolepyruvate in the cytosol. Tryptophan transaminase (EC 2.6.1.27), encoded by CAQ97735_1 or CAQ98293_1 or CAR01033_1.
Subsystem: Tryptophan metabolism

- 2 H2O + O2 + Urate -> Allantoin + CO2 + Hydrogen peroxide in the cytosol. Uricase (EC 1.7.3.3), encoded by CAQ98900_1.
Subsystem: Nucleotides and nucleic acids